Methanothermobacter_A_sp_ (MetabioinfomicsLab/Sanguineti_2025_code): map00400
Organism: an organism or community that the file does not name
29 reactions and 15 genes.

- H+ + Pretyrosine -> CO2 + H2O + L-Phenylalanine in the cytosol. L-arogenate hydro-lyase (decarboxylating; L-phenylalanine-forming) (EC 4.2.1.51), encoded by mca_mca_bin_63425_contig_29678_3833_4636.
- 2-Oxoglutarate + L-Phenylalanine <-> L-Glutamate + Phenylpyruvate in the cytosol. L-Phenylalanine:2-oxoglutarate aminotransferase (EC 2.6.1.1), encoded by mca_mca_bin_63425_contig_11474_1425_334 or mca_mca_bin_63425_contig_180027_48_1082.
- 2-Oxoglutarate + L-Aspartate <-> Oxaloacetate + L-Glutamate in the cytosol. L-Aspartate:2-oxoglutarate aminotransferase (EC 2.6.1.1), encoded by mca_mca_bin_63425_contig_180027_48_1082.
- 2-Oxoglutarate + L-Tyrosine <-> L-Glutamate + p-hydroxyphenylpyruvate in the cytosol. L-Tyrosine:2-oxoglutarate aminotransferase (EC 2.6.1.1), encoded by mca_mca_bin_63425_contig_11474_1425_334 or mca_mca_bin_63425_contig_180027_48_1082.
- 2-Oxoglutarate + L-Cysteine <-> L-Glutamate + Mercaptopyruvate in the cytosol. L-Cysteine:2-oxoglutarate aminotransferase (EC 2.6.1.1), encoded by mca_mca_bin_63425_contig_180027_48_1082.
- 2-Oxoglutarate + L-Cysteate <-> L-Glutamate + 3-Sulfopyruvate in the cytosol. L-Cysteate:2-oxoglutarate aminotransferase (EC 2.6.1.1), encoded by mca_mca_bin_63425_contig_180027_48_1082.
- 2-Oxoglutarate + 3-Sulfinoalanine <-> L-Glutamate + 3-Sulfinopyruvate in the cytosol. 3-Sulfino-L-alanine:2-oxoglutarate aminotransferase (EC 2.6.1.1), encoded by mca_mca_bin_63425_contig_180027_48_1082.
- 2-Oxoglutarate + L-histidinol-phosphate <-> L-Glutamate + imidazole acetol-phosphate in the cytosol. 5-Amino-2-oxopentanoate:2-oxoglutarate aminotransferase (EC 2.6.1.9), encoded by mca_mca_bin_63425_contig_11474_1416_334.
- 2-Oxoglutarate + Pretyrosine <-> L-Glutamate + Prephenate in the cytosol. L-arogenate:2-oxoglutarate aminotransferase (EC 2.6.1.79), encoded by mca_mca_bin_63425_contig_180027_48_1085.
- L-Glutamate + 4-methylthio 2-oxobutyrate <-> L-Methionine + 2-Oxoglutarate in the cytosol. 2-keto-4-methylthiobutyrate transamination (EC 2.6.1.57), encoded by mca_mca_bin_63425_contig_11474_1425_334 or mca_mca_bin_63425_contig_180027_3_1082.
- 2-Oxoglutarate + (2S,4R)-2-amino-4-hydroxypentanedioate <-> L-Glutamate + (2R)-2-hydroxy-4-oxopentanedioate in the cytosol. L-erythro-4-Hydroxyglutamate:2-oxoglutarate aminotransferase (EC 2.6.1.1), encoded by mca_mca_bin_63425_contig_180027_48_1082.
- H+ + Prephenate -> CO2 + H2O + Phenylpyruvate in the cytosol. prephenate hydro-lyase (decarboxylating; phenylpyruvate-forming) (EC 4.2.1.51), encoded by mca_mca_bin_63425_contig_29678_3833_4636.
- Oxaloacetate + Pretyrosine <-> L-Aspartate + Prephenate in the cytosol. L-arogenate:2-oxoglutarate aminotransferase (EC 2.6.1.57), encoded by mca_mca_bin_63425_contig_11474_1425_334 or mca_mca_bin_63425_contig_180027_3_1082.
- H2O + O2 + L-Aspartate -> H2O2 + NH3 + Oxaloacetate in the cytosol. L-Aspartic acid:oxygen oxidoreductase (deaminating) (EC 1.4.3.16), encoded by mca_mca_bin_63425_contig_74482_1462_41.
- NH3 + Chorismate -> Pyruvate + H+ + H2O + Anthranilate in the cytosol. chorismate pyruvate-lyase (amino-accepting; anthranilate-forming) (EC 4.1.3.27), encoded by mca_mca_bin_63425_contig_40911_1235_2560.
- Anthranilate + PRPP -> H+ + PPi + N-5-phosphoribosyl-anthranilate in the cytosol. N-(5-Phospho-D-ribosyl)anthranilate:pyrophosphate phosphoribosyl-transferase (EC 2.4.2.18), encoded by mca_mca_bin_63425_contig_166125_234_1280.
- L-Glutamine + Chorismate -> Pyruvate + H+ + L-Glutamate + Anthranilate in the cytosol. Chorismate pyruvate-lyase (amino-accepting) (EC 4.1.3.27), encoded by mca_mca_bin_63425_contig_40911_1235_2560.
- Chorismate -> Prephenate in the cytosol. Chorismate pyruvatemutase (EC 5.4.99.5), encoded by mca_mca_bin_63425_contig_29678_3833_4636.
- NAD + Quinate <-> H+ + NADH + 5-Dehydroquinate in the cytosol. L-quinate:NAD+ 3-oxidoreductase (EC 1.1.1.282), encoded by mca_mca_bin_63425_contig_2602_940_140.
- NADP + Quinate <-> H+ + NADPH + 5-Dehydroquinate in the cytosol. L-quinate:NADP+ 3-oxidoreductase (EC 1.1.1.282), encoded by mca_mca_bin_63425_contig_2602_940_140.
- Indoleglycerol phosphate <-> indol + Glyceraldehyde3-phosphate in the cytosol. (1S,2R)-1-C-(indol-3-yl)glycerol 3-phosphate D-glyceraldehyde-3-phosphate-lyase (EC 4.2.1.20), encoded by mca_mca_bin_63425_contig_21756_1_939 or mca_mca_bin_63425_contig_72560_815_1729.
- L-Serine + indol -> H2O + L-Tryptophan in the cytosol. L-serine hydro-lyase (adding indole; L-tryptophan-forming) (EC 4.2.1.20), encoded by mca_mca_bin_63425_contig_21756_1_939 or mca_mca_bin_63425_contig_72560_815_1729.
- NADP + Shikimate <-> H+ + NADPH + 3-Dehydroshikimate in the cytosol. Shikimate:NADP+ 3-oxidoreductase (EC 1.1.1.25), encoded by mca_mca_bin_63425_contig_2602_925_152.
- NAD + Shikimate <-> H+ + NADH + 3-Dehydroshikimate in the cytosol. shikimate:NAD+ 3-oxidoreductase (EC 1.1.1.282), encoded by mca_mca_bin_63425_contig_2602_940_140.
- NADP + Shikimate <-> H+ + NADPH + 5-Dehydroshikimate in the cytosol. Shikimate:NADP+ 5-oxidoreductase (EC 1.1.1.25), encoded by mca_mca_bin_63425_contig_2602_925_152.
- L-Serine + Indoleglycerol phosphate -> H2O + L-Tryptophan + Glyceraldehyde3-phosphate in the cytosol. L-serine hydro-lyase [adding 1-C-(indol-3-yl)glycerol 3-phosphate; L-tryptophan and glyceraldehyde-3-phosphate-forming] (EC 4.2.1.20), encoded by mca_mca_bin_63425_contig_21756_1_939 or mca_mca_bin_63425_contig_72560_815_1729.
- DAHP -> Phosphate + 5-Dehydroquinate in the cytosol. 2-Dehydro-3-deoxy-D-arabino-heptonate 7-phosphate phosphate-lyase (cyclyzing) (EC 4.2.3.4, 4.6.1.3), encoded by mca_mca_bin_63425_contig_107309_2348_1227.
- 2 H+ + L-Aspartate4-semialdehyde + 6-deoxy-5-ketofructose 1-phosphate <-> Hydroxypyruvaldehyde phosphate + 2-Amino-3,7-dideoxy-D-threo-hept-6-ulosonic acid in the cytosol. 2-amino-3,7-dideoxy-D-threo-hept-6-ulosonate synthase (EC 2.2.1.10), encoded by mca_mca_bin_63425_contig_107309_3420_2638.
- H2O + NAD + 2-Amino-3,7-dideoxy-D-threo-hept-6-ulosonic acid -> H+ + NADH + NH3 + 5-Dehydroquinate in the cytosol. 2-amino-3,7-dideoxy-D-threo-hept-6-ulosonate dehydrogenase (cyclyzing) (EC 1.4.1.24), encoded by mca_mca_bin_63425_contig_107309_2348_1227.

Genes: mca_mca_bin_63425_contig_180027_48_1082, mca_mca_bin_63425_contig_74482_1462_41, mca_mca_bin_63425_contig_21756_1_939, mca_mca_bin_63425_contig_72560_815_1729, mca_mca_bin_63425_contig_29678_3833_4636, mca_mca_bin_63425_contig_11474_1425_334, mca_mca_bin_63425_contig_40911_1235_2560, mca_mca_bin_63425_contig_166125_234_1280, mca_mca_bin_63425_contig_180027_3_1082, mca_mca_bin_63425_contig_2602_940_140, mca_mca_bin_63425_contig_2602_925_152, mca_mca_bin_63425_contig_107309_2348_1227, mca_mca_bin_63425_contig_11474_1416_334, mca_mca_bin_63425_contig_180027_48_1085, mca_mca_bin_63425_contig_107309_3420_2638